One subsystem of SRR9220342.asm1 (Gibbons-Lab/2021_microbiome_course_data), a genome-scale metabolic model of an organism or community that the file does not name: 10 reactions and 8 genes.
The model file names no subsystems; reactions are grouped by the subsystem or pathway that their identifiers have in BiGG, VMH, KEGG or MetaCyc, so a group may be only a fragment of its pathway.

1. DCTP deaminase, EC 3.5.4.13
   CTP + H2O + H+ -> Ammonium + UTP  (cytosol)
   Genes: k141_38_38
   Rhea 30335, 30336; KEGG R00568; MetaNetX MNXR97202

2. Nucleoside-triphosphatase (UTP), EC 3.1.3.2, 3.6.1.15, 3.6.1.39, 3.6.1.5
   H2O + UTP -> H+ + Phosphate + UDP  (cytosol)
   Genes: k141_207_24
   KEGG R00159; MetaNetX MNXR101933

3. RNTR4_2
   Reduced FMN + UTP -> DUTP + FMN C17H19N4O9P + H2O  (cytosol)
   Genes: k141_52_108

4. Dihydropyrimidinase, EC 3.5.2.2
   5,6-dihydrouracil + H2O -> N-Carbamoyl-beta-alanine + H+  (cytosol)
   Genes: k141_61_14
   Rhea 16121, 16122; KEGG R02269; MetaNetX MNXR97432

5. Beta-ureidopropionase, EC 3.5.1.6
   N-Carbamoyl-beta-alanine + H2O + 2 H+ -> Beta-Alanine + CO2 + Ammonium  (cytosol)
   Rhea 11184, 11185; KEGG R00905; MetaNetX MNXR96347

6. Pyrimidine-nucleoside phosphorylase (cytosine), EC 2.4.2.2
   Cytosine + Alpha-D-Ribose 1-phosphate <-> Cytidine + Phosphate  (cytosol)
   Genes: k141_77_94
   KEGG R02296; MetaNetX MNXR103376

7. ITP:cytidine 5'-phosphotransferase, EC 2.7.1.48
   Cytidine + ITP -> CMP + H+ + IDP  (cytosol)
   Genes: k141_38_39
   KEGG R00962; MetaNetX MNXR100885

8. Pyruvate kinase(5), EC 2.7.1.40
   H+ + IDP + Phosphoenolpyruvate -> ITP + Pyruvate  (cytosol)
   Genes: k141_187_108 or k141_187_289
   KEGG R00724; MetaNetX MNXR103374

9. Uridine kinase (ITP:Uridine), EC 2.7.1.48
   ITP + Uridine -> H+ + IDP + UMP  (cytosol)
   Genes: k141_38_39
   KEGG R00970; MetaNetX MNXR105164

10. RNTR3_2
   CTP + Reduced FMN -> DCTP + FMN C17H19N4O9P + H2O  (cytosol)
   Genes: k141_52_108

Genes: k141_38_38, k141_61_14, k141_38_39, k141_207_24, k141_187_108, k141_187_289, k141_77_94, k141_52_108

Subsystem: Pyrimidine metabolism